Fatty acid synthesis in Escherichia coli KTE213
Subsystem of AGORA2 Escherichia coli KTE213, a genome-scale metabolic model of Escherichia coli KTE213, version 2.01. It holds 132 reactions and 14 genes.

reaction | equation | compartment | EC | gene rule | PMID
10-methyl-trans-undec-2-enoyl-ACPNAD+ oxidoreductase (A-specific) | 10-methyl-trans-undec-2-enoyl-ACP + H+ + NADH → 10-methyl-undecanoyl-ACP + NAD+ | cytosol | 1.3.1.9 | A171_RS19160 | -
10-methyl-undecanoyl-ACPmalonyl-[acyl-carrier-protein] C-acyltransferase (decarboxylating) | 10-methyl-undecanoyl-ACP + H+ + Malonyl-[acyl-carrier protein] → 12-methyl-3-oxo-tridecanoyl-ACP + acyl carrier protein + CO2 | cytosol | 2.3.1.41 | A171_RS20045 and A171_RS20025 | -
12-methyl-3-oxo-tridecanoyl-ACPNADP+ oxidoreductase | 12-methyl-3-oxo-tridecanoyl-ACP + H+ + NADPH ⇌ 12-methyl-3-hydroxy-tridecanoyl-ACP + NADP+ | cytosol | 1.1.1.100 | A171_RS20035 or A171_RS02795 | -
Fatty-acyl-ACP synthase (n-C14:0ACP), reversed | acyl carrier protein + CO2 + H2O + Myristoyl-ACP (n-C14:0ACP) + 2 NADP+ → Dodecanoyl-ACP (n-C12:0ACP) + 3 H+ + Malonyl-[acyl-carrier protein] + 2 NADPH | cytosol | - | - | -
3-oxoacyl-[acyl-carrier-protein] synthase (n-C14:0) | Dodecanoyl-ACP (n-C12:0ACP) + H+ + Malonyl-[acyl-carrier protein] → 3-Oxotetradecanoyl-[acyl-carrier protein] + acyl carrier protein + CO2 | cytosol | 2.3.1.41 | (A171_RS20045 and A171_RS20025) or A171_RS14105 | -
3-oxoacyl-[acyl-carrier-protein] reductase (n-C14:0) | 3-Oxotetradecanoyl-[acyl-carrier protein] + H+ + NADPH ⇌ (R)-3-Hydroxytetradecanoyl-[acyl-carrier protein] + NADP+ | cytosol | 1.1.1.100 | A171_RS02795 or A171_RS20035 | -
3-hydroxyacyl-[acyl-carrier-protein] dehydratase (n-C14:0) | (R)-3-Hydroxytetradecanoyl-[acyl-carrier protein] → H2O + trans-Tetradec-2-enoyl-[acyl-carrier protein] | cytosol | 4.2.1.59 | - | -
enoyl-[acyl-carrier-protein] reductase (NADH) (n-C14:0) | H+ + NADH + trans-Tetradec-2-enoyl-[acyl-carrier protein] → Myristoyl-ACP (n-C14:0ACP) + NAD+ | cytosol | 1.3.1.9 | A171_RS19160 | -
3-oxoacyl-[acyl-carrier-protein] synthase (n-C16:0) | H+ + Malonyl-[acyl-carrier protein] + Myristoyl-ACP (n-C14:0ACP) → 3-Oxohexadecanoyl-[acyl-carrier protein] + acyl carrier protein + CO2 | cytosol | 2.3.1.41 | (A171_RS20045 and A171_RS20025) or A171_RS14105 | -
3-oxoacyl-[acyl-carrier-protein] reductase (n-C16:0) | 3-Oxohexadecanoyl-[acyl-carrier protein] + H+ + NADPH ⇌ R-3-hydroxypalmitoyl-[acyl-carrier protein] + NADP+ | cytosol | 1.1.1.100 | A171_RS20035 or A171_RS02795 | -
3-hydroxyacyl-[acyl-carrier-protein] dehydratase (n-C16:0) | R-3-hydroxypalmitoyl-[acyl-carrier protein] → H2O + trans-Hexadec-2-enoyl-[acyl-carrier protein] | cytosol | 4.2.1.59 | - | -
enoyl-[acyl-carrier-protein] reductase (NADH) (n-C16:0) | H+ + NADH + trans-Hexadec-2-enoyl-[acyl-carrier protein] → NAD+ + Palmitoyl-ACP (n-C16:0ACP) | cytosol | 1.3.1.9 | A171_RS19160 | -
3-oxoacyl-[acyl-carrier-protein] synthase (n-C18:0) | H+ + Malonyl-[acyl-carrier protein] + Palmitoyl-ACP (n-C16:0ACP) → 3-Oxooctadecanoyl-[acyl-carrier protein] + acyl carrier protein + CO2 | cytosol | 2.3.1.41 | A171_RS20045 and A171_RS20025 | -
3-oxoacyl-[acyl-carrier-protein] reductase (n-C18:0) | 3-Oxooctadecanoyl-[acyl-carrier protein] + H+ + NADPH ⇌ (R)-3-Hydroxyoctadecanoyl-[acyl-carrier protein] + NADP+ | cytosol | 1.1.1.100 | A171_RS20035 or A171_RS02795 | -
3-hydroxyacyl-[acyl-carrier-protein] dehydratase (n-C18:0) | (R)-3-Hydroxyoctadecanoyl-[acyl-carrier protein] → H2O + trans-octadec-2-enoyl-[acyl-carrier protein] | cytosol | 4.2.1.59 | - | -
enoyl-[acyl-carrier-protein] reductase (NADH) (n-C18:0) | H+ + NADH + trans-octadec-2-enoyl-[acyl-carrier protein] → NAD+ + Octadecanoyl-ACP (n-C18:0ACP) | cytosol | 1.3.1.9 | A171_RS19160 | -
3-oxoacyl-[acyl-carrier-protein] synthase (n-C10:0) | H+ + Malonyl-[acyl-carrier protein] + Octanoyl-ACP (n-C8:0ACP) → 3-Oxodecanoyl-[acyl-carrier protein] + acyl carrier protein + CO2 | cytosol | 2.3.1.41 | (A171_RS20045 and A171_RS20025) or A171_RS14105 | -
3-oxoacyl-[acyl-carrier-protein] reductase (n-C10:0) | 3-Oxodecanoyl-[acyl-carrier protein] + H+ + NADPH ⇌ (R)-3-Hydroxydecanoyl-[acyl-carrier protein] + NADP+ | cytosol | 1.1.1.100 | A171_RS02795 or A171_RS20035 | -
3-hydroxyacyl-[acyl-carrier-protein] dehydratase (n-C10:0) | (R)-3-Hydroxydecanoyl-[acyl-carrier protein] → H2O + trans-Dec-2-enoyl-[acyl-carrier protein] | cytosol | 4.2.1.59 | - | -
enoyl-[acyl-carrier-protein] reductase (NADH) (n-C10:0) | H+ + NADH + trans-Dec-2-enoyl-[acyl-carrier protein] → Decanoyl-ACP (n-C10:0ACP) + NAD+ | cytosol | 1.3.1.9 | A171_RS19160 | -
3-oxoacyl-[acyl-carrier-protein] synthase (n-C12:0) | Decanoyl-ACP (n-C10:0ACP) + H+ + Malonyl-[acyl-carrier protein] → 3-Oxododecanoyl-[acyl-carrier protein] + acyl carrier protein + CO2 | cytosol | 2.3.1.41 | (A171_RS20025 and A171_RS20045) or A171_RS14105 | -
3-oxoacyl-[acyl-carrier-protein] reductase (n-C12:0) | 3-Oxododecanoyl-[acyl-carrier protein] + H+ + NADPH ⇌ (R)-3-Hydroxydodecanoyl-[acyl-carrier protein] + NADP+ | cytosol | 1.1.1.100 | A171_RS20035 or A171_RS02795 | -
3-hydroxyacyl-[acyl-carrier-protein] dehydratase (n-C12:0) | (R)-3-Hydroxydodecanoyl-[acyl-carrier protein] → H2O + trans-Dodec-2-enoyl-[acyl-carrier protein] | cytosol | 4.2.1.59 | - | -
enoyl-[acyl-carrier-protein] reductase (NADH) (n-C12:0) | H+ + NADH + trans-Dodec-2-enoyl-[acyl-carrier protein] → Dodecanoyl-ACP (n-C12:0ACP) + NAD+ | cytosol | 1.3.1.9 | A171_RS19160 | -
10-methyl-dodecanoyl-ACPmalonyl-[acyl-carrier-protein] C-acyltransferase (decarboxylating) | 10-methyl-dodecanoyl-ACP + H+ + Malonyl-[acyl-carrier protein] → 12-methyl-3-oxo-tetra-decanoyl-ACP + acyl carrier protein + CO2 | cytosol | 2.3.1.41 | A171_RS20045 and A171_RS20025 | -
12-methyl-3-oxo-tetra-decanoyl-ACPNADP+ oxidoreductase | 12-methyl-3-oxo-tetra-decanoyl-ACP + H+ + NADPH ⇌ 12-methyl-3-hydroxy-tetra-decanoyl-ACP + NADP+ | cytosol | 1.1.1.100 | A171_RS02795 or A171_RS20035 | -
12-methyl-3-hydroxy-tetra-decanoyl-ACP hydro-lyase | 12-methyl-3-hydroxy-tetra-decanoyl-ACP → 12-methyl-trans-tetra-dec-2-enoyl-ACP + H2O | cytosol | 4.2.1.59 | - | -
12-methyl-trans-tetra-dec-2-enoyl-ACPNAD+ oxidoreductase (A-specific) | 12-methyl-trans-tetra-dec-2-enoyl-ACP + H+ + NADH → 12-methyl-tetra-decanoyl-ACP + NAD+ | cytosol | 1.3.1.9 | A171_RS19160 | -
12-methyl-tetra-decanoyl-ACPmalonyl-[acyl-carrier-protein] C-acyltransferase (decarboxylating) | 12-methyl-tetra-decanoyl-ACP + H+ + Malonyl-[acyl-carrier protein] → 14-methyl-3-oxo-hexa-decanoyl-ACP + acyl carrier protein + CO2 | cytosol | 2.3.1.41 | A171_RS20025 and A171_RS20045 | -
14-methyl-3-oxo-hexa-decanoyl-ACPNADP+ oxidoreductase | 14-methyl-3-oxo-hexa-decanoyl-ACP + H+ + NADPH ⇌ 14-methyl-3-hydroxy-hexa-decanoyl-ACP + NADP+ | cytosol | 1.1.1.100 | A171_RS20035 or A171_RS02795 | -
14-methyl-3-hydroxy-hexa-decanoyl-ACP hydro-lyase | 14-methyl-3-hydroxy-hexa-decanoyl-ACP → 14-methyl-trans-hexa-dec-2-enoyl-ACP + H2O | cytosol | 4.2.1.59 | - | -
14-methyl-trans-hexa-dec-2-enoyl-ACPNAD+ oxidoreductase (A-specific) | 14-methyl-trans-hexa-dec-2-enoyl-ACP + H+ + NADH → 14-methyl-hexa-decanoyl-ACP + NAD+ | cytosol | 1.3.1.9 | A171_RS19160 | -
11-methyl-dodecanoyl-ACPmalonyl-[acyl-carrier-protein] C-acyltransferase (decarboxylating) | 11-methyl-dodecanoyl-ACP + H+ + Malonyl-[acyl-carrier protein] → 13-methyl-3-oxo-tetra-decanoyl-ACP + acyl carrier protein + CO2 | cytosol | 2.3.1.41 | A171_RS20045 and A171_RS20025 | -
13-methyl-3-oxo-tetra-decanoyl-ACPNADP+ oxidoreductase | 13-methyl-3-oxo-tetra-decanoyl-ACP + H+ + NADPH ⇌ 13-methyl-3-hydroxy-tetra-decanoyl-ACP + NADP+ | cytosol | 1.1.1.100 | A171_RS20035 or A171_RS02795 | -
13-methyl-3-hydroxy-tetra-decanoyl-ACP hydro-lyase | 13-methyl-3-hydroxy-tetra-decanoyl-ACP → 13-methyl-trans-tetra-dec-2-enoyl-ACP + H2O | cytosol | 4.2.1.59 | - | -
13-methyl-trans-tetra-dec-2-enoyl-ACPNAD+ oxidoreductase (A-specific) | 13-methyl-trans-tetra-dec-2-enoyl-ACP + H+ + NADH → 13-methyl-tetra-decanoyl-ACP + NAD+ | cytosol | 1.3.1.9 | A171_RS19160 | -
13-methyl-tetra-decanoyl-ACPmalonyl-[acyl-carrier-protein] C-acyltransferase (decarboxylating) | 13-methyl-tetra-decanoyl-ACP + H+ + Malonyl-[acyl-carrier protein] → 15-methyl-3-oxo-hexa-decanoyl-ACP + acyl carrier protein + CO2 | cytosol | 2.3.1.41 | A171_RS20025 and A171_RS20045 | -
15-methyl-3-oxo-hexa-decanoyl-ACPNADP+ oxidoreductase | 15-methyl-3-oxo-hexa-decanoyl-ACP + H+ + NADPH ⇌ 15-methyl-3-hydroxy-hexa-decanoyl-ACP + NADP+ | cytosol | 1.1.1.100 | A171_RS02795 or A171_RS20035 | -
15-methyl-3-hydroxy-hexa-decanoyl-ACP hydro-lyase | 15-methyl-3-hydroxy-hexa-decanoyl-ACP → 15-methyl-trans-hexa-dec-2-enoyl-ACP + H2O | cytosol | 4.2.1.59 | - | -
15-methyl-trans-hexa-dec-2-enoyl-ACPNAD+ oxidoreductase (A-specific) | 15-methyl-trans-hexa-dec-2-enoyl-ACP + H+ + NADH → 15-methyl-hexa-decanoyl-ACP + NAD+ | cytosol | 1.3.1.9 | A171_RS19160 | -
12-methyl-tridecanoyl-ACPmalonyl-[acyl-carrier-protein] C-acyltransferase (decarboxylating) | 12-methyl-tridecanoyl-ACP + H+ + Malonyl-[acyl-carrier protein] → 14-methyl-3-oxo-pentadecanoyl-ACP + acyl carrier protein + CO2 | cytosol | 2.3.1.41 | A171_RS20045 and A171_RS20025 | -
14-methyl-3-oxo-pentadecanoyl-ACPNADP+ oxidoreductase | 14-methyl-3-oxo-pentadecanoyl-ACP + H+ + NADPH ⇌ 14-methyl-3-hydroxy-pentadecanoyl-ACP + NADP+ | cytosol | 1.1.1.100 | A171_RS02795 or A171_RS20035 | -
2-methylpropionyl-ACPmalonyl-[acyl-carrier-protein] C-acyltransferase (decarboxylating) | 2-methylpropionyl-ACP,isobutyryl-ACP + H+ + Malonyl-[acyl-carrier protein] → 4-methyl-3-oxo-pentanoyl-ACP + acyl carrier protein + CO2 | cytosol | 2.3.1.41 | A171_RS20045 and A171_RS20025 | -
4-methyl-3-oxo-pentanoyl-ACPNADP+ oxidoreductase | 4-methyl-3-oxo-pentanoyl-ACP + H+ + NADPH ⇌ 4-methyl-3-hydroxy-pentanoyl-ACP + NADP+ | cytosol | 1.1.1.100 | A171_RS20035 or A171_RS02795 | -
3-methylbutanoyl-ACPmalonyl-[acyl-carrier-protein] C-acyltransferase (decarboxylating) | 3-methylbutanoyl-ACP,isovaleryl-ACP + H+ + Malonyl-[acyl-carrier protein] → 5-methyl-3-oxo-hexanoyl-ACP + acyl carrier protein + CO2 | cytosol | 2.3.1.41 | A171_RS20045 and A171_RS20025 | -
5-methyl-3-oxo-hexanoyl-ACPNADP+ oxidoreductase | 5-methyl-3-oxo-hexanoyl-ACP + H+ + NADPH ⇌ 5-methyl-3-hydroxy-hexanoyl-ACP + NADP+ | cytosol | 1.1.1.100 | A171_RS20035 or A171_RS02795 | -
5-methyl-3-hydroxy-hexanoyl-ACP hydro-lyase | 5-methyl-3-hydroxy-hexanoyl-ACP → 5-methyl-trans-hex-2-enoyl-ACP + H2O | cytosol | 4.2.1.59 | - | -
5-methyl-trans-hex-2-enoyl-ACPNAD+ oxidoreductase (A-specific) | 5-methyl-trans-hex-2-enoyl-ACP + H+ + NADH → 5-methyl-hexanoyl-ACP + NAD+ | cytosol | 1.3.1.9 | A171_RS19160 | -
5-methyl-hexanoyl-ACPmalonyl-[acyl-carrier-protein] C-acyltransferase (decarboxylating) | 5-methyl-hexanoyl-ACP + H+ + Malonyl-[acyl-carrier protein] → 7-methyl-3-oxo-octanoyl-ACP + acyl carrier protein + CO2 | cytosol | 2.3.1.41 | A171_RS20025 and A171_RS20045 | -
7-methyl-3-oxo-octanoyl-ACPNADP+ oxidoreductase | 7-methyl-3-oxo-octanoyl-ACP + H+ + NADPH ⇌ 7-methyl-3-hydroxy-octanoyl-ACP + NADP+ | cytosol | 1.1.1.100 | A171_RS02795 or A171_RS20035 | -
7-methyl-3-hydroxy-octanoyl-ACP hydro-lyase | 7-methyl-3-hydroxy-octanoyl-ACP → 7-methyl-trans-oct-2-enoyl-ACP + H2O | cytosol | 4.2.1.59 | - | -
7-methyl-trans-oct-2-enoyl-ACPNAD+ oxidoreductase (A-specific) | 7-methyl-trans-oct-2-enoyl-ACP + H+ + NADH → 7-methyl-octanoyl-ACP + NAD+ | cytosol | 1.3.1.9 | A171_RS19160 | -
7-methyl-octanoyl-ACPmalonyl-[acyl-carrier-protein] C-acyltransferase (decarboxylating) | 7-methyl-octanoyl-ACP + H+ + Malonyl-[acyl-carrier protein] → 9-methyl-3-oxo-decanoyl-ACP + acyl carrier protein + CO2 | cytosol | 2.3.1.41 | A171_RS20045 and A171_RS20025 | -
9-methyl-3-oxo-decanoyl-ACPNADP+ oxidoreductase | 9-methyl-3-oxo-decanoyl-ACP + H+ + NADPH ⇌ 9-methyl-3-hydroxy-decanoyl-ACP + NADP+ | cytosol | 1.1.1.100 | A171_RS20035 or A171_RS02795 | -
9-methyl-3-hydroxy-decanoyl-ACP hydro-lyase | 9-methyl-3-hydroxy-decanoyl-ACP → 9-methyl-trans-dec-2-enoyl-ACP + H2O | cytosol | 4.2.1.59 | - | -
9-methyl-trans-dec-2-enoyl-ACPNAD+ oxidoreductase (A-specific) | 9-methyl-trans-dec-2-enoyl-ACP + H+ + NADH → 9-methyl-decanoyl-ACP + NAD+ | cytosol | 1.3.1.9 | A171_RS19160 | -
9-methyl-decanoyl-ACPmalonyl-[acyl-carrier-protein] C-acyltransferase (decarboxylating) | 9-methyl-decanoyl-ACP + H+ + Malonyl-[acyl-carrier protein] → 11-methyl-3-oxo-dodecanoyl-ACP + acyl carrier protein + CO2 | cytosol | 2.3.1.41 | A171_RS20025 and A171_RS20045 | -
11-methyl-3-oxo-dodecanoyl-ACPNADP+ oxidoreductase | 11-methyl-3-oxo-dodecanoyl-ACP + H+ + NADPH ⇌ 11-methyl-3-hydroxy-dodecanoyl-ACP + NADP+ | cytosol | 1.1.1.100 | A171_RS20035 or A171_RS02795 | -
11-methyl-3-hydroxy-dodecanoyl-ACP hydro-lyase | 11-methyl-3-hydroxy-dodecanoyl-ACP → 11-methyl-trans-dodec-2-enoyl-ACP + H2O | cytosol | 4.2.1.59 | - | -
11-methyl-trans-dodec-2-enoyl-ACPNAD+ oxidoreductase (A-specific) | 11-methyl-trans-dodec-2-enoyl-ACP + H+ + NADH → 11-methyl-dodecanoyl-ACP + NAD+ | cytosol | 1.3.1.9 | A171_RS19160 | -
4-methyl-3-oxo-hexanoyl-ACPmalonyl-[acyl-carrier-protein] C-acyltransferase (decarboxylating) | 2-methylbutanoyl-ACP,2-methylbutyryl-ACP + H+ + Malonyl-[acyl-carrier protein] → 4-methyl-3-oxo-hexanoyl-ACP + acyl carrier protein + CO2 | cytosol | 2.3.1.41 | A171_RS20025 and A171_RS20045 | -
4-methyl-3-oxo-hexanoyl-ACPNADP+ oxidoreductase | 4-methyl-3-oxo-hexanoyl-ACP + H+ + NADPH ⇌ 4-methyl-3-hydroxy-hexanoyl-ACP + NADP+ | cytosol | 1.1.1.100 | A171_RS02795 or A171_RS20035 | -
4-methyl-3-hydroxy-hexanoyl-ACP hydro-lyase | 4-methyl-3-hydroxy-hexanoyl-ACP → 4-methyl-trans-hex-2-enoyl-ACP + H2O | cytosol | 4.2.1.59 | - | -
4-methyl-trans-hex-2-enoyl-ACPNAD+ oxidoreductase (A-specific) | 4-methyl-trans-hex-2-enoyl-ACP + H+ + NADH → 4-methyl-hexanoyl-ACP + NAD+ | cytosol | 1.3.1.9 | A171_RS19160 | -
4-methyl-hexanoyl-ACPmalonyl-[acyl-carrier-protein] C-acyltransferase (decarboxylating) | 4-methyl-hexanoyl-ACP + H+ + Malonyl-[acyl-carrier protein] → 6-methyl-3-oxo-octanoyl-ACP + acyl carrier protein + CO2 | cytosol | 2.3.1.41 | A171_RS20045 and A171_RS20025 | -
6-methyl-3-oxo-octanoyl-ACPNADP+ oxidoreductase | 6-methyl-3-oxo-octanoyl-ACP + H+ + NADPH ⇌ 6-methyl-3-hydroxy-octanoyl-ACP + NADP+ | cytosol | 1.1.1.100 | A171_RS20035 or A171_RS02795 | -
6-methyl-3-hydroxy-octanoyl-ACP hydro-lyase | 6-methyl-3-hydroxy-octanoyl-ACP → 6-methyl-trans-oct-2-enoyl-ACP + H2O | cytosol | 4.2.1.59 | - | -
6-methyl-trans-oct-2-enoyl-ACPNAD+ oxidoreductase (A-specific) | 6-methyl-trans-oct-2-enoyl-ACP + H+ + NADH → 6-methyl-octanoyl-ACP + NAD+ | cytosol | 1.3.1.9 | A171_RS19160 | -
6-methyl-octanoyl-ACPmalonyl-[acyl-carrier-protein] C-acyltransferase (decarboxylating) | 6-methyl-octanoyl-ACP + H+ + Malonyl-[acyl-carrier protein] → 8-methyl-3-oxo-decanoyl-ACP + acyl carrier protein + CO2 | cytosol | 2.3.1.41 | A171_RS20025 and A171_RS20045 | -
8-methyl-3-oxo-decanoyl-ACPNADP+ oxidoreductase | 8-methyl-3-oxo-decanoyl-ACP + H+ + NADPH ⇌ 8-methyl-3-hydroxy-decanoyl-ACP + NADP+ | cytosol | 1.1.1.100 | A171_RS20035 or A171_RS02795 | -
8-methyl-3-hydroxy-decanoyl-ACP hydro-lyase | 8-methyl-3-hydroxy-decanoyl-ACP → 8-methyl-trans-dec-2-enoyl-ACP + H2O | cytosol | 4.2.1.59 | - | -
8-methyl-trans-dec-2-enoyl-ACPNAD+ oxidoreductase (A-specific) | 8-methyl-trans-dec-2-enoyl-ACP + H+ + NADH → 8-methyl-decanoyl-ACP + NAD+ | cytosol | 1.3.1.9 | A171_RS19160 | -
8-methyl-decanoyl-ACPmalonyl-[acyl-carrier-protein] C-acyltransferase (decarboxylating) | 8-methyl-decanoyl-ACP + H+ + Malonyl-[acyl-carrier protein] → 10-methyl-3-oxo-dodecanoyl-ACP + acyl carrier protein + CO2 | cytosol | 2.3.1.41 | A171_RS20045 and A171_RS20025 | -
10-methyl-3-oxo-dodecanoyl-ACPNADP+ oxidoreductase | 10-methyl-3-oxo-dodecanoyl-ACP + H+ + NADPH ⇌ 10-methyl-3-hydroxy-dodecanoyl-ACP + NADP+ | cytosol | 1.1.1.100 | A171_RS02795 or A171_RS20035 | -
10-methyl-3-hydroxy-dodecanoyl-ACP hydro-lyase | 10-methyl-3-hydroxy-dodecanoyl-ACP → 10-methyl-trans-dodec-2-enoyl-ACP + H2O | cytosol | 4.2.1.59 | - | -
10-methyl-trans-dodec-2-enoyl-ACPNAD+ oxidoreductase (A-specific) | 10-methyl-trans-dodec-2-enoyl-ACP + H+ + NADH → 10-methyl-dodecanoyl-ACP + NAD+ | cytosol | 1.3.1.9 | A171_RS19160 | -
4-methyl-pentanoyl-ACPmalonyl-[acyl-carrier-protein] C-acyltransferase (decarboxylating) | 4-methyl-pentanoyl-ACP + H+ + Malonyl-[acyl-carrier protein] → 6-methyl-3-oxo-heptanoyl-ACP + acyl carrier protein + CO2 | cytosol | 2.3.1.41 | A171_RS20045 and A171_RS20025 | -
6-methyl-3-oxo-heptanoyl-ACPNADP+ oxidoreductase | 6-methyl-3-oxo-heptanoyl-ACP + H+ + NADPH ⇌ 6-methyl-3-hydroxy-heptanoyl-ACP + NADP+ | cytosol | 1.1.1.100 | A171_RS02795 or A171_RS20035 | -
3-oxoacyl-[acyl-carrier-protein] synthase (n-C6:0) | Butyryl-ACP (n-C4:0ACP) + H+ + Malonyl-[acyl-carrier protein] → 3-Oxohexanoyl-[acyl-carrier protein] + acyl carrier protein + CO2 | cytosol | 2.3.1.41 | (A171_RS20025 and A171_RS20045) or A171_RS14105 | -
3-oxoacyl-[acyl-carrier-protein] reductase (n-C6:0) | 3-Oxohexanoyl-[acyl-carrier protein] + H+ + NADPH ⇌ (R)-3-Hydroxyhexanoyl-[acyl-carrier protein] + NADP+ | cytosol | 1.1.1.100 | A171_RS20035 or A171_RS02795 | -
3-hydroxyacyl-[acyl-carrier-protein] dehydratase (n-C6:0) | (R)-3-Hydroxyhexanoyl-[acyl-carrier protein] → H2O + trans-Hex-2-enoyl-[acyl-carrier protein] | cytosol | 4.2.1.59 | - | -
enoyl-[acyl-carrier-protein] reductase (NADH) (n-C6:0) | H+ + NADH + trans-Hex-2-enoyl-[acyl-carrier protein] → Hexanoyl-ACP (n-C6:0ACP) + NAD+ | cytosol | 1.3.1.9 | A171_RS19160 | -
3-oxoacyl-[acyl-carrier-protein] synthase (n-C8:0) | H+ + Hexanoyl-ACP (n-C6:0ACP) + Malonyl-[acyl-carrier protein] → 3-Oxooctanoyl-[acyl-carrier protein] + acyl carrier protein + CO2 | cytosol | 2.3.1.41 | (A171_RS20045 and A171_RS20025) or A171_RS14105 | -
3-oxoacyl-[acyl-carrier-protein] reductase (n-C8:0) | 3-Oxooctanoyl-[acyl-carrier protein] + H+ + NADPH ⇌ (R)-3-Hydroxyoctanoyl-[acyl-carrier protein] + NADP+ | cytosol | 1.1.1.100 | A171_RS02795 or A171_RS20035 | -
3-hydroxyacyl-[acyl-carrier-protein] dehydratase (n-C8:0) | (R)-3-Hydroxyoctanoyl-[acyl-carrier protein] → H2O + trans-Oct-2-enoyl-[acyl-carrier protein] | cytosol | 4.2.1.59 | - | -
enoyl-[acyl-carrier-protein] reductase (NADH) (n-C8:0) | H+ + NADH + trans-Oct-2-enoyl-[acyl-carrier protein] → NAD+ + Octanoyl-ACP (n-C8:0ACP) | cytosol | 1.3.1.9 | A171_RS19160 | -
6-methyl-heptanoyl-ACPmalonyl-[acyl-carrier-protein] C-acyltransferase (decarboxylating) | 6-methyl-heptanoyl-ACP + H+ + Malonyl-[acyl-carrier protein] → 8-methyl-3-oxo-nonanoyl-ACP + acyl carrier protein + CO2 | cytosol | 2.3.1.41 | A171_RS20025 and A171_RS20045 | -
8-methyl-3-oxo-nonanoyl-ACPNADP+ oxidoreductase | 8-methyl-3-oxo-nonanoyl-ACP + H+ + NADPH ⇌ 8-methyl-3-hydroxy-nonanoyl-ACP + NADP+ | cytosol | 1.1.1.100 | A171_RS02795 or A171_RS20035 | -
8-methyl-nonanoyl-ACPmalonyl-[acyl-carrier-protein] C-acyltransferase (decarboxylating) | 8-methyl-nonanoyl-ACP + H+ + Malonyl-[acyl-carrier protein] → 10-methyl-3-oxo-undecanoyl-ACP + acyl carrier protein + CO2 | cytosol | 2.3.1.41 | A171_RS20045 and A171_RS20025 | -
10-methyl-3-oxo-undecanoyl-ACPNADP+ oxidoreductase | 10-methyl-3-oxo-undecanoyl-ACP + H+ + NADPH ⇌ 10-methyl-3-hydroxy-undecanoyl-ACP + NADP+ | cytosol | 1.1.1.100 | A171_RS20035 or A171_RS02795 | -
beta-ketoacyl-ACP synthase | Acetyl-ACP + H+ + Malonyl-[acyl-carrier protein] → acyl carrier protein + Acetoacetyl-ACP + CO2 | cytosol | 2.3.1.41 | (A171_RS20045 and A171_RS20025) or A171_RS14105 | -
3-oxoacyl-[acyl-carrier-protein] reductase (n-C4:0) | Acetoacetyl-ACP + H+ + NADPH ⇌ (3R)-3-Hydroxyacyl-[acyl-carrier protein] + NADP+ | cytosol | 1.1.1.100 | A171_RS02795 or A171_RS20035 | -
3-hydroxyacyl-[acyl-carrier-protein] dehydratase (n-C4:0) | (3R)-3-Hydroxyacyl-[acyl-carrier protein] → But-2-enoyl-[acyl-carrier protein] + H2O | cytosol | 4.2.1.59 | - | -
enoyl-[acyl-carrier-protein] reductase (NADH) (n-C4:0) | But-2-enoyl-[acyl-carrier protein] + H+ + NADH → Butyryl-ACP (n-C4:0ACP) + NAD+ | cytosol | 1.3.1.9 | A171_RS19160 | -
12-methyl-trans-tridec-2-enoyl-ACPNAD+ oxidoreductase (A-specific) | 12-methyl-trans-tridec-2-enoyl-ACP + H+ + NADH → 12-methyl-tridecanoyl-ACP + NAD+ | cytosol | 1.3.1.9 | A171_RS19160 | -
14-methyl-trans-pentadec-2-enoyl-ACPNAD+ oxidoreductase (A-specific) | 14-methyl-trans-pentadec-2-enoyl-ACP + H+ + NADH → 14-methyl-pentadecanoyl-ACP + NAD+ | cytosol | 1.3.1.9 | A171_RS19160 | -
4-methyl-trans-pent-2-enoyl-ACPNAD+ oxidoreductase (A-specific) | 4-methyl-trans-pent-2-enoyl-ACP + H+ + NADH → 4-methyl-pentanoyl-ACP + NAD+ | cytosol | 1.3.1.9 | A171_RS19160 | -
6-methyl-trans-hept-2-enoyl-ACPNAD+ oxidoreductase (A-specific) | 6-methyl-trans-hept-2-enoyl-ACP + H+ + NADH → 6-methyl-heptanoyl-ACP + NAD+ | cytosol | 1.3.1.9 | A171_RS19160 | -
8-methyl-trans-non-2-enoyl-ACPNAD+ oxidoreductase (A-specific) | 8-methyl-trans-non-2-enoyl-ACP + H+ + NADH → 8-methyl-nonanoyl-ACP + NAD+ | cytosol | 1.3.1.9 | A171_RS19160 | -
3-hydroxyacyl-CoA dehydratase (3-hydroxyisobutyryl-CoA) | 2-Methylprop-2-enoyl-CoA + H2O → (S)-3-Hydroxyisobutyryl-CoA | cytosol | 4.2.1.17 | A171_RS05780 or A171_RS14020 | -
2-Methylprop-2-enoyl-CoA (2-Methylbut-2-enoyl-CoA) | 2-methylcrotonoyl-CoA(4-) + H2O ⇌ (2S,3S)-3-hydroxy-2-methylbutanoyl-CoA(4-) | cytosol | 4.2.1.17 | A171_RS14020 or A171_RS05780 | -
3-hydroxyacyl-CoA dehydrogenase (2-Methylacetoacetyl-CoA) | (2S,3S)-3-hydroxy-2-methylbutanoyl-CoA(4-) + NAD+ ⇌ 2-methylacetoacetyl-CoA(4-) + H+ + NADH | cytosol | 1.1.1.35 | ((A171_RS05780 or A171_RS14020) and unknown gene) or (A171_RS05780 or A171_RS14020) | -
Fatty-Acid- Coenzyme A Ligase (Tetradecanoate) | ATP + CoA + tetradecanoate (n-C14:0) → AMP + Diphosphate + Tetradecanoyl-CoA (n-C14:0CoA) | cytosol | 6.2.1.3 | WP_001295492.1 or A171_RS17000 | -
C160 Fatty Acid Activation | ATP + CoA + Hexadecanoate (n-C16:0) → AMP + Palmitoyl-CoA (n-C16:0CoA) + Diphosphate | cytosol | 6.2.1.3 | A171_RS17000 or WP_001295492.1 | -
Fatty-Acid- Coenzyme A Ligase (Hexadecenoate) | ATP + CoA + Hexadecenoate (n-C16:1) ⇌ AMP + Hexadecenoyl-CoA (n-C16:1CoA) + Diphosphate | cytosol | - | WP_001295492.1 or A171_RS17000 | -
C180 Fatty Acid Activation | ATP + CoA + octadecanoate (n-C18:0) → AMP + Diphosphate + Stearoyl-CoA (n-C18:0CoA) | cytosol | 6.2.1.3 | A171_RS17000 or WP_001295492.1 | -
C181 Fatty Acid Activation | ATP + CoA + octadecenoate (n-C18:1) → AMP + Octadecenoyl-CoA (n-C18:1CoA) + Diphosphate | cytosol | 6.2.1.3 | A171_RS17000 or WP_001295492.1 | -
fatty-acid--CoA ligase (ANTEISO15) | ATP + CoA + Fatty acid (Anteiso-C15:0) ⇌ fa4coa,Anteiso-C15:0 CoA Anteisopentadecanoyl-CoA + AMP + Diphosphate | cytosol | 6.2.1.3 | WP_001295492.1 or A171_RS17000 | -
fatty-acid--CoA ligase (ANTEISO17) | ATP + CoA + Fatty acid (Anteiso-C17:0) ⇌ fa12coa,Anteiso-C17:0 CoA Anteisoheptadecanoyl-CoA + AMP + Diphosphate | cytosol | 6.2.1.3 | A171_RS17000 or WP_001295492.1 | -
fatty-acid--CoA ligase (ISO14) | ATP + CoA + Fatty acid (Iso-C14:0) ⇌ AMP + fa1coa,Iso-C14:0 CoA Isotetradecanoyl-CoA + Diphosphate | cytosol | 6.2.1.3 | WP_001295492.1 or A171_RS17000 | -
fatty-acid--CoA ligase (ISO15) | ATP + CoA + Fatty acid (Iso-C15:0) ⇌ AMP + fa3coa,Iso-C15:0 CoA Isopentadecanoyl-CoA + Diphosphate | cytosol | 6.2.1.3 | WP_001295492.1 or A171_RS17000 | -
fatty-acid--CoA ligase (ISO16) | ATP + CoA + Fatty acid (iso-C16:0) ⇌ AMP + fa6coa,Iso-C16:0 CoA Isohexadecanoyl-CoA + Diphosphate | cytosol | 6.2.1.3 | WP_001295492.1 or A171_RS17000 | -
fatty-acid--CoA ligase (ISO17) | ATP + CoA + Fatty acid (Iso-C17:0) ⇌ AMP + fa11coa, Iso-C17:0 CoA Isoheptadecanoyl-CoA + Diphosphate | cytosol | 6.2.1.3 | A171_RS17000 or WP_001295492.1 | -
3-hydroxyacyl-CoA dehydrogenase (acetoacetyl-CoA) | Acetoacetyl-CoA + H+ + NADH ⇌ (S)-3-hydroxybutanoyl-CoA(4-) + NAD+ | cytosol | 1.1.1.35 | ((A171_RS05780 or A171_RS14020) and unknown gene) or (A171_RS05780 or A171_RS14020) | -
3-hydroxyacyl-CoA dehydratase (3-hydroxybutanoyl-CoA) | (S)-3-hydroxybutanoyl-CoA(4-) ⇌ crotonoyl-CoA(4-) + H2O | cytosol | 4.2.1.17 | A171_RS05780 or A171_RS14020 | -
3-hydroxyacyl-CoA dehydrogenase (3-oxohexanoyl-CoA) | 3-Oxohexanoyl-CoA + H+ + NADH ⇌ (S)-3-Hydroxyhexanoyl-CoA + NAD+ | cytosol | 1.1.1.35 | (unknown gene and (A171_RS05780 or A171_RS14020)) or (A171_RS05780 or A171_RS14020) | -
3-hydroxyacyl-CoA dehydrogenase (3-oxooctanoyl-CoA) | 3-Oxooctanoyl-CoA + H+ + NADH ⇌ (S)-3-Hydroxyoctanoyl-CoA + NAD+ | cytosol | 1.1.1.35 | (unknown gene and (A171_RS05780 or A171_RS14020)) or (A171_RS05780 or A171_RS14020) | -
3-hydroxyacyl-CoA dehydratase (3-hydroxyoctanoyl-CoA) | (S)-3-Hydroxyoctanoyl-CoA ⇌ H2O + trans-Oct-2-enoyl-CoA | cytosol | 4.2.1.17 | A171_RS05780 or A171_RS14020 | -
3-hydroxyacyl-CoA dehydrogenase (3-oxodecanoyl-CoA) | 3-Oxodecanoyl-CoA + H+ + NADH ⇌ (S)-3-Hydroxydecanoyl-CoA + NAD+ | cytosol | 1.1.1.35 | (unknown gene and (A171_RS05780 or A171_RS14020)) or (A171_RS05780 or A171_RS14020) | -
3-hydroxyacyl-CoA dehydratase (3-hydroxydecanoyl-CoA) | (S)-3-Hydroxydecanoyl-CoA ⇌ trans-Dec-2-enoyl-CoA + H2O | cytosol | 4.2.1.17 | A171_RS05780 or A171_RS14020 | -
3-hydroxyacyl-CoA dehydrogenase (3-oxododecanoyl-CoA) | 3-Oxododecanoyl-CoA + H+ + NADH ⇌ (S)-3-Hydroxydodecanoyl-CoA + NAD+ | cytosol | 1.1.1.35 | ((A171_RS05780 or A171_RS14020) and unknown gene) or (A171_RS14020 or A171_RS05780) | -
3-hydroxyacyl-CoA dehydratase (3-hydroxydodecanoyl-CoA) | (S)-3-Hydroxydodecanoyl-CoA ⇌ trans-Dodec-2-enoyl-CoA + H2O | cytosol | 4.2.1.17 | A171_RS05780 or A171_RS14020 | -
3-hydroxyacyl-CoA dehydrogenase (3-oxotetradecanoyl-CoA) | 3-Oxotetradecanoyl-CoA + H+ + NADH ⇌ (S)-3-Hydroxytetradecanoyl-CoA + NAD+ | cytosol | 1.1.1.35 | (unknown gene and (A171_RS14020 or A171_RS05780)) or (A171_RS14020 or A171_RS05780) | -
3-hydroxyacyl-CoA dehydratase (3-hydroxytetradecanoyl-CoA) | (S)-3-Hydroxytetradecanoyl-CoA ⇌ H2O + trans-Tetradec-2-enoyl-CoA | cytosol | 4.2.1.17 | A171_RS14020 or A171_RS05780 | -
3-hydroxyacyl-CoA dehydrogenase (3-oxohexadecanoyl-CoA) | 3-oxopalmitoyl-CoA(4-) + H+ + NADH ⇌ (S)-3-Hydroxyhexadecanoyl-CoA + NAD+ | cytosol | 1.1.1.35 | ((A171_RS05780 or A171_RS14020) and unknown gene) or (A171_RS14020 or A171_RS05780) | -
3-hydroxyacyl-CoA dehydratase (3-hydroxyhexadecanoyl-CoA) | (S)-3-Hydroxyhexadecanoyl-CoA ⇌ H2O + trans-Hexadec-2-enoyl-CoA | cytosol | 4.2.1.17 | A171_RS05780 or A171_RS14020 | -
3-hydroxyadipyl-CoA dehydrogenase (NADH) | (3S)-3-Hydroxyadipyl-CoA + NAD+ → H+ + NADH + 3-Oxoadipyl-CoA | cytosol | 1.1.1.35 | ((A171_RS14020 or A171_RS05780) and unknown gene) or (A171_RS14020 or A171_RS05780) | -
Palmitoyl Coenzyme A Hydrolase | docosanoylcoa + H2O ⇌ CoA + Behenic acid + H+ | cytosol | - | WP_000425470.1 or WP_000419037.1 or A171_RS01020 or A171_RS14940 | -
Palmitoyl Coenzyme A Hydrolase | H2O + tetracosanoyl-CoA (n-C24:0CoA) ⇌ CoA + H+ + lignocerate | cytosol | 3.1.2.2 | A171_RS14940 or WP_000419037.1 or A171_RS01020 or WP_000425470.1 | -
RE3237 | H2O + nervonyl coenzyme A ⇌ CoA + H+ + nervonate | cytosol | - | A171_RS14940 or WP_000419037.1 or A171_RS01020 or WP_000425470.1 | -
RE3238 | 11-cis-eicosenoyl-CoA + H2O ⇌ Eicosenoic acid + CoA + H+ | cytosol | - | WP_000425470.1 or WP_000419037.1 or A171_RS01020 or A171_RS14940 | -
RE3239 | cis-13-docosenoyl-CoA + H2O ⇌ CoA + docosenoic acid (C22:1) + H+ | cytosol | - | A171_RS14940 or WP_000419037.1 or A171_RS01020 or WP_000425470.1 | -

Genes: A171_RS02795, A171_RS20035, A171_RS20045, A171_RS20025, A171_RS14105, A171_RS19160, A171_RS05780, A171_RS14020, WP_001295492.1, A171_RS17000, WP_000425470.1, WP_000419037.1, A171_RS01020, A171_RS14940